A KEGG organism pathway
Organism: Klebsiella pneumoniae CG43 (Prokaryotes > Bacteria > Enterobacteria > Klebsiella)
Projected from a reference pathway through KEGG orthologs, so not all of it need apply to this organism.

## Interactions and regulation (reference wiring, genes placed by orthology)
- D364_14695 [iscS] activates sseA.
- D364_14695 [iscS] activates D364_19625 [tusA].
- D364_19625 [tusA] activates D364_19090 [tusD].
- D364_19090 [tusD] activates D364_19085 [tusC] and D364_05230 [tusE].
- D364_05230 [tusE] activates mnmA by binding.
- moaD binds D364_04510 [moeB].
- moaD activates moaE.
- D364_06290 [ynjE] is linked to D364_14695 [iscS] (relation type not given).
- D364_14695 [iscS] activates D364_04510 [moeB].
- D364_19080 [tusB] activates D364_19085 [tusC].
- D364_14695 [iscS] activates D364_01915 [thiI].
- D364_01915 [thiI] binds D364_22275 [thiF].
- D364_22270 [thiS] activates D364_22275 [thiF].

## Genes
- D364_14695: cysteine desulfurase [K04487; EC 2.8.1.7]
- sseA (D364_14645): 3-mercaptopyruvate sulfurtransferase [K01011; EC 2.8.1.1, 2.8.1.2]
- D364_19625: sulfurtransferase [K04085; EC 2.8.1.-]
- D364_19080: sulfur transfer complex subunit TusB [K07237]
- D364_19085: sulfur relay protein TusC [K07236]
- D364_19090: sulfur transfer complex subunit TusD [K07235; EC 2.8.1.-]
- D364_05230: sulfur transfer protein TusE [K11179; EC 2.8.1.-]
- mnmA (D364_05920): thiouridylase [K00566; EC 2.8.1.13]
- moaE (D364_04260): molybdopterin guanine dinucleotide biosynthesis protein MoaE [K03635; EC 2.8.1.12]
- moaA (D364_04240): molybdenum cofactor biosynthesis protein A [K03639; EC 4.1.99.22]
- moaD (D364_04255): molybdopterin synthase small subunit [K03636]
- D364_06290: thiosulfate sulfurtransferase [K21028; EC 2.8.1.11]
- D364_04510: molybdopterin-synthase adenylyltransferase [K21029; EC 2.7.7.80]
- moaC (D364_04250): molybdenum cofactor biosynthesis protein MoaC [K03637; EC 4.6.1.17]
- mogA (D364_00040): molybdenum cofactor biosynthesis protein MogA [K03831; EC 2.7.7.75]
- D364_04245: molybdopterin biosynthesis protein B [K03638; EC 2.7.7.75]
- D364_01915: tRNA s(4)U8 sulfurtransferase [K03151; EC 2.8.1.4]
- D364_22270: sulfur carrier protein ThiS [K03154]
- D364_22275: molybdopterin biosynthesis protein MoeB [K03148; EC 2.7.7.73]

This pathway is Sulfur relay system - Klebsiella pneumoniae CG43.
KEGG pathway kpi04122
Class: Genetic Information Processing > Folding, sorting and degradation

Ubiquitin and ubiquitin-like proteins (Ubls) are signalling messengers that control many cellular functions, such as cell proliferation, apoptosis, and DNA repair. It is suggested that Ub-protein modification evolved from prokaryotic sulfurtransfer systems. Molybdenum cofactor (Moco) and thiamin are sulfur-containing cofactors whose biosynthesis includes a key sulfur transfer step that uses unique sulfur carrier proteins, MoaD and ThiS. Ubiquitin, MoaD, and ThiS are all structurally related proteins whose C-termini are activated through adenylation by homologous E1-like enzymes. s2T biosynthesis may share similar chemistry with Moco and thiamin synthesis. In Saccharomyces cerevisiae, Urm1 and Uba4 function as part of a ubl protein conjugation system, though they have sequence homology to bacterial sulfur-transfer enzymes and the ability to function in sulfur transfer.
